One subsystem of Path2Models BMID000000140271, a genome-scale metabolic model of Ferrimonas balearica (strain DSM 9799 / CCM 4581 / PAT): 2 reactions and 3 genes.
The model assigns no subsystems; reactions are grouped by the KEGG pathway of their KEGG reaction, so a group may be only a fragment of its pathway. Arrows are two-way because the pipeline did not curate directions.

1. Toluene,NADPH:oxogen oxidoreductase (3-hydroxylating), EC 1.14.13.-
   H2O + 3-phenylphenol + NADP(+) <-> H(+) + dioxygen + NADPH + toluene  (intracellular)
   Genes: tolQ [Fbal_2290]
   KEGG R03562

2. R05599, EC 4.2.1.-
   H2O + (E)-2-benzylidenesuccinyl-CoA(5-) <-> 2-carboxymethyl-3-hydroxyphenylpropionyl-CoA  (intracellular)
   Genes: MetaCyc_GHY2_1067_MONOMER or MetaCyc_GHY2_3407_MONOMER
   KEGG R05599

Genes: tolQ, MetaCyc_GHY2_1067_MONOMER, MetaCyc_GHY2_3407_MONOMER

Subsystem: Toluene degradation